Metabolic pathways - Actinobacillus pleuropneumoniae AP76 (serotype 7) (part 1 of 7)
KEGG pathway apa01100
Organism: Actinobacillus pleuropneumoniae AP76 (serotype 7) (Prokaryotes > Bacteria > other Gammaproteobacteria > Actinobacillus)
Projected from a reference pathway through KEGG orthologs, so not all of it need apply to this organism.
Class: Pathway map

[Fatty acid biosynthesis, elongation (module M00083, complete in this genome)]
(1) Acetyl-[acyl-carrier protein] + Malonyl-[acyl-carrier protein] <=> Acetoacetyl-[acp]. Acetyl-[acyl-carrier protein] + Malonyl-[acyl-carrier protein] <=> Acetoacetyl-[acp] + CO2 + Acyl-carrier protein (R04355, EC 2.3.1.41). Catalysed by 3-oxoacyl-[acyl-carrier-protein] synthase I: fabB (APP7_1112).
(2) Acetoacetyl-[acp] <=> (3R)-3-Hydroxybutanoyl-[acyl-carrier protein]. (3R)-3-Hydroxybutanoyl-[acyl-carrier protein] + NADP+ <=> Acetoacetyl-[acp] + NADPH + H+ (R04533, EC 1.1.1.100). Catalysed by 3-oxoacyl-[acyl-carrier protein] reductase: fabG (APP7_2079).
(3) (3R)-3-Hydroxybutanoyl-[acyl-carrier protein] <=> But-2-enoyl-[acyl-carrier protein]. (3R)-3-Hydroxybutanoyl-[acyl-carrier protein] <=> But-2-enoyl-[acyl-carrier protein] + H2O (R04428, EC 4.2.1.59). Catalysed by 3-hydroxyacyl-[acyl-carrier protein] dehydratase / trans-2-decenoyl-[acyl-carrier protein] isomerase: fabA (APP7_1976); 3-hydroxyacyl-[acyl-carrier-protein] dehydratase: fabZ (APP7_0432).
(4) But-2-enoyl-[acyl-carrier protein] <=> Butyryl-[acp]. Butyryl-[acp] + NAD+ <=> But-2-enoyl-[acyl-carrier protein] + NADH + H+ (R04429, EC 1.3.1.9). Catalysed by enoyl-[acyl-carrier protein] reductase I: fabI (APP7_0798); enoyl-[acyl-carrier protein] reductase II: APP7_0850. Alternatively: Butyryl-[acp] + NADP+ <=> But-2-enoyl-[acyl-carrier protein] + NADPH + H+ (R04430, EC 1.3.1.10). Catalysed by enoyl-[acyl-carrier protein] reductase I: fabI.
(5) Butyryl-[acp] + Malonyl-[acyl-carrier protein] <=> 3-Oxohexanoyl-[acp]. Butyryl-[acp] + Malonyl-[acyl-carrier protein] <=> 3-Oxohexanoyl-[acp] + CO2 + Acyl-carrier protein (R04952, EC 2.3.1.41). Catalysed by 3-oxoacyl-[acyl-carrier-protein] synthase I: fabB.
(6) 3-Oxohexanoyl-[acp] <=> (3R)-3-Hydroxyhexanoyl-[acyl-carrier protein]. (3R)-3-Hydroxyhexanoyl-[acyl-carrier protein] + NADP+ <=> 3-Oxohexanoyl-[acp] + NADPH + H+ (R04953, EC 1.1.1.100). Catalysed by 3-oxoacyl-[acyl-carrier protein] reductase: fabG.
(7) (3R)-3-Hydroxyhexanoyl-[acyl-carrier protein] <=> trans-Hex-2-enoyl-[acp]. (3R)-3-Hydroxyhexanoyl-[acyl-carrier protein] <=> trans-Hex-2-enoyl-[acp] + H2O (R04954, EC 4.2.1.59). Catalysed by 3-hydroxyacyl-[acyl-carrier protein] dehydratase / trans-2-decenoyl-[acyl-carrier protein] isomerase: fabA; 3-hydroxyacyl-[acyl-carrier-protein] dehydratase: fabZ.
(8) trans-Hex-2-enoyl-[acp] <=> Hexanoyl-[acp]. Hexanoyl-[acp] + NAD+ <=> trans-Hex-2-enoyl-[acp] + NADH + H+ (R04955, EC 1.3.1.9). Catalysed by enoyl-[acyl-carrier protein] reductase I: fabI; enoyl-[acyl-carrier protein] reductase II: APP7_0850. Alternatively: Hexanoyl-[acp] + NADP+ <=> trans-Hex-2-enoyl-[acp] + NADPH + H+ (R04956, EC 1.3.1.10). Catalysed by enoyl-[acyl-carrier protein] reductase I: fabI.
(9) Hexanoyl-[acp] + Malonyl-[acyl-carrier protein] <=> 3-Oxooctanoyl-[acp]. Hexanoyl-[acp] + Malonyl-[acyl-carrier protein] <=> 3-Oxooctanoyl-[acp] + CO2 + Acyl-carrier protein (R04957, EC 2.3.1.41). Catalysed by 3-oxoacyl-[acyl-carrier-protein] synthase I: fabB.
(10) 3-Oxooctanoyl-[acp] <=> (3R)-3-Hydroxyoctanoyl-[acyl-carrier protein]. (3R)-3-Hydroxyoctanoyl-[acyl-carrier protein] + NADP+ <=> 3-Oxooctanoyl-[acp] + NADPH + H+ (R04536, EC 1.1.1.100). Catalysed by 3-oxoacyl-[acyl-carrier protein] reductase: fabG.
(11) (3R)-3-Hydroxyoctanoyl-[acyl-carrier protein] <=> trans-Oct-2-enoyl-[acp]. (3R)-3-Hydroxyoctanoyl-[acyl-carrier protein] <=> trans-Oct-2-enoyl-[acp] + H2O (R04537, EC 4.2.1.59). Catalysed by 3-hydroxyacyl-[acyl-carrier protein] dehydratase / trans-2-decenoyl-[acyl-carrier protein] isomerase: fabA; 3-hydroxyacyl-[acyl-carrier-protein] dehydratase: fabZ.
(12) trans-Oct-2-enoyl-[acp] <=> Octanoyl-[acp]. Octanoyl-[acp] + NAD+ <=> trans-Oct-2-enoyl-[acp] + NADH + H+ (R04958, EC 1.3.1.9). Catalysed by enoyl-[acyl-carrier protein] reductase I: fabI; enoyl-[acyl-carrier protein] reductase II: APP7_0850. Alternatively: Octanoyl-[acp] + NADP+ <=> trans-Oct-2-enoyl-[acp] + NADPH + H+ (R04959, EC 1.3.1.10). Catalysed by enoyl-[acyl-carrier protein] reductase I: fabI.
(13) Octanoyl-[acp] + Malonyl-[acyl-carrier protein] <=> 3-Oxodecanoyl-[acp]. Octanoyl-[acp] + Malonyl-[acyl-carrier protein] <=> 3-Oxodecanoyl-[acp] + CO2 + Acyl-carrier protein (R04960, EC 2.3.1.41). Catalysed by 3-oxoacyl-[acyl-carrier-protein] synthase I: fabB.
(14) 3-Oxodecanoyl-[acp] <=> (3R)-3-Hydroxydecanoyl-[acyl-carrier protein]. (3R)-3-Hydroxydecanoyl-[acyl-carrier protein] + NADP+ <=> 3-Oxodecanoyl-[acp] + NADPH (R04534, EC 1.1.1.100). Catalysed by 3-oxoacyl-[acyl-carrier protein] reductase: fabG.
(15) (3R)-3-Hydroxydecanoyl-[acyl-carrier protein] <=> trans-Dec-2-enoyl-[acp]. (3R)-3-Hydroxydecanoyl-[acyl-carrier protein] <=> trans-Dec-2-enoyl-[acp] + H2O (R04535, EC 4.2.1.59). Catalysed by 3-hydroxyacyl-[acyl-carrier protein] dehydratase / trans-2-decenoyl-[acyl-carrier protein] isomerase: fabA; 3-hydroxyacyl-[acyl-carrier-protein] dehydratase: fabZ.
(16) trans-Dec-2-enoyl-[acp] <=> Decanoyl-[acp]. Decanoyl-[acp] + NAD+ <=> trans-Dec-2-enoyl-[acp] + NADH + H+ (R04961, EC 1.3.1.9). Catalysed by enoyl-[acyl-carrier protein] reductase I: fabI; enoyl-[acyl-carrier protein] reductase II: APP7_0850. Alternatively: Decanoyl-[acp] + NADP+ <=> trans-Dec-2-enoyl-[acp] + NADPH + H+ (R04962, EC 1.3.1.10). Catalysed by enoyl-[acyl-carrier protein] reductase I: fabI.
(17) Decanoyl-[acp] + Malonyl-[acyl-carrier protein] <=> 3-Oxododecanoyl-[acp]. Decanoyl-[acp] + Malonyl-[acyl-carrier protein] <=> 3-Oxododecanoyl-[acp] + CO2 + Acyl-carrier protein (R04963, EC 2.3.1.41). Catalysed by 3-oxoacyl-[acyl-carrier-protein] synthase I: fabB.
(18) 3-Oxododecanoyl-[acp] <=> (3R)-3-Hydroxydodecanoyl-[acyl-carrier protein]. (3R)-3-Hydroxydodecanoyl-[acyl-carrier protein] + NADP+ <=> 3-Oxododecanoyl-[acp] + NADPH + H+ (R04964, EC 1.1.1.100). Catalysed by 3-oxoacyl-[acyl-carrier protein] reductase: fabG.
(19) (3R)-3-Hydroxydodecanoyl-[acyl-carrier protein] <=> trans-Dodec-2-enoyl-[acp]. (3R)-3-Hydroxydodecanoyl-[acyl-carrier protein] <=> trans-Dodec-2-enoyl-[acp] + H2O (R04965, EC 4.2.1.59). Catalysed by 3-hydroxyacyl-[acyl-carrier protein] dehydratase / trans-2-decenoyl-[acyl-carrier protein] isomerase: fabA; 3-hydroxyacyl-[acyl-carrier-protein] dehydratase: fabZ.
(20) trans-Dodec-2-enoyl-[acp] <=> Dodecanoyl-[acyl-carrier protein]. Dodecanoyl-[acyl-carrier protein] + NAD+ <=> trans-Dodec-2-enoyl-[acp] + NADH + H+ (R04724, EC 1.3.1.9). Catalysed by enoyl-[acyl-carrier protein] reductase I: fabI; enoyl-[acyl-carrier protein] reductase II: APP7_0850. Alternatively: Dodecanoyl-[acyl-carrier protein] + NADP+ <=> trans-Dodec-2-enoyl-[acp] + NADPH + H+ (R04725, EC 1.3.1.10). Catalysed by enoyl-[acyl-carrier protein] reductase I: fabI.
(21) Dodecanoyl-[acyl-carrier protein] + Malonyl-[acyl-carrier protein] <=> 3-Oxotetradecanoyl-[acp]. Dodecanoyl-[acyl-carrier protein] + Malonyl-[acyl-carrier protein] <=> 3-Oxotetradecanoyl-[acp] + CO2 + Acyl-carrier protein (R04726, EC 2.3.1.41). Catalysed by 3-oxoacyl-[acyl-carrier-protein] synthase I: fabB.
(22) 3-Oxotetradecanoyl-[acp] <=> (3R)-3-Hydroxytetradecanoyl-[acyl-carrier protein]. (3R)-3-Hydroxytetradecanoyl-[acyl-carrier protein] + NADP+ <=> 3-Oxotetradecanoyl-[acp] + NADPH + H+ (R04566, EC 1.1.1.100). Catalysed by 3-oxoacyl-[acyl-carrier protein] reductase: fabG.
(23) (3R)-3-Hydroxytetradecanoyl-[acyl-carrier protein] <=> trans-Tetradec-2-enoyl-[acp]. (3R)-3-Hydroxytetradecanoyl-[acyl-carrier protein] <=> trans-Tetradec-2-enoyl-[acp] + H2O (R04568, EC 4.2.1.59). Catalysed by 3-hydroxyacyl-[acyl-carrier protein] dehydratase / trans-2-decenoyl-[acyl-carrier protein] isomerase: fabA; 3-hydroxyacyl-[acyl-carrier-protein] dehydratase: fabZ.
(24) trans-Tetradec-2-enoyl-[acp] <=> Tetradecanoyl-[acp]. Tetradecanoyl-[acp] + NAD+ <=> trans-Tetradec-2-enoyl-[acp] + NADH + H+ (R04966, EC 1.3.1.9). Catalysed by enoyl-[acyl-carrier protein] reductase I: fabI; enoyl-[acyl-carrier protein] reductase II: APP7_0850. Alternatively: Tetradecanoyl-[acp] + NADP+ <=> trans-Tetradec-2-enoyl-[acp] + NADPH + H+ (R04967, EC 1.3.1.10). Catalysed by enoyl-[acyl-carrier protein] reductase I: fabI.
(25) Tetradecanoyl-[acp] + Malonyl-[acyl-carrier protein] <=> 3-Oxohexadecanoyl-[acp]. Tetradecanoyl-[acp] + Malonyl-[acyl-carrier protein] <=> 3-Oxohexadecanoyl-[acp] + CO2 + Acyl-carrier protein (R04968, EC 2.3.1.41). Catalysed by 3-oxoacyl-[acyl-carrier-protein] synthase I: fabB.
(26) 3-Oxohexadecanoyl-[acp] <=> (3R)-3-Hydroxypalmitoyl-[acyl-carrier protein]. (3R)-3-Hydroxypalmitoyl-[acyl-carrier protein] + NADP+ <=> 3-Oxohexadecanoyl-[acp] + NADPH + H+ (R04543, EC 1.1.1.100). Catalysed by 3-oxoacyl-[acyl-carrier protein] reductase: fabG.
(27) (3R)-3-Hydroxypalmitoyl-[acyl-carrier protein] <=> trans-Hexadec-2-enoyl-[acp]. (3R)-3-Hydroxypalmitoyl-[acyl-carrier protein] <=> trans-Hexadec-2-enoyl-[acp] + H2O (R04544, EC 4.2.1.59). Catalysed by 3-hydroxyacyl-[acyl-carrier protein] dehydratase / trans-2-decenoyl-[acyl-carrier protein] isomerase: fabA; 3-hydroxyacyl-[acyl-carrier-protein] dehydratase: fabZ.
(28) trans-Hexadec-2-enoyl-[acp] <=> Hexadecanoyl-[acp]. Hexadecanoyl-[acp] + NAD+ <=> trans-Hexadec-2-enoyl-[acp] + NADH + H+ (R04969, EC 1.3.1.9). Catalysed by enoyl-[acyl-carrier protein] reductase I: fabI; enoyl-[acyl-carrier protein] reductase II: APP7_0850. Alternatively: Hexadecanoyl-[acp] + NADP+ <=> trans-Hexadec-2-enoyl-[acp] + NADPH + H+ (R04970, EC 1.3.1.10). Catalysed by enoyl-[acyl-carrier protein] reductase I: fabI.

[Tetrahydrofolate biosynthesis, GTP => THF (module M00126, complete in this genome)]
(1) GTP <=> Formamidopyrimidine nucleoside triphosphate. GTP + H2O <=> Formamidopyrimidine nucleoside triphosphate (R00428, EC 3.5.4.16). Catalysed by GTP cyclohydrolase IA: folE (APP7_0962).
(2) Formamidopyrimidine nucleoside triphosphate <=> 2,5-Diaminopyrimidine nucleoside triphosphate. Formamidopyrimidine nucleoside triphosphate + H2O <=> 2,5-Diaminopyrimidine nucleoside triphosphate + Formate (R05046, EC 3.5.4.16). Catalysed by GTP cyclohydrolase IA: folE.
(3) 2,5-Diaminopyrimidine nucleoside triphosphate <=> 2,5-Diamino-6-(5'-triphosphoryl-3',4'-trihydroxy-2'-oxopentyl)-amino-4-oxopyrimidine (R05048, EC 3.5.4.16). Catalysed by GTP cyclohydrolase IA: folE.
(4) 2,5-Diamino-6-(5'-triphosphoryl-3',4'-trihydroxy-2'-oxopentyl)-amino-4-oxopyrimidine <=> 7,8-Dihydroneopterin 3'-triphosphate. 7,8-Dihydroneopterin 3'-triphosphate + H2O <=> 2,5-Diamino-6-(5'-triphosphoryl-3',4'-trihydroxy-2'-oxopentyl)-amino-4-oxopyrimidine (R04639, EC 3.5.4.16). Catalysed by GTP cyclohydrolase IA: folE.
(5) 7,8-Dihydroneopterin 3'-triphosphate <=> Dihydroneopterin phosphate. 7,8-Dihydroneopterin 3'-triphosphate + H2O <=> Dihydroneopterin phosphate + Diphosphate (R04638, EC 3.6.1.67). Catalysed by dihydroneopterin triphosphate diphosphatase: ntpA (APP7_1209).
(6) Dihydroneopterin phosphate <=> 7,8-Dihydroneopterin. Reaction R04621. No gene is listed for this step.
Alternative to steps 5-6: 7,8-Dihydroneopterin 3'-triphosphate <=> 7,8-Dihydroneopterin. 7,8-Dihydroneopterin 3'-triphosphate + 3 H2O <=> 7,8-Dihydroneopterin + 3 Orthophosphate (R04620, EC 3.1.3.1). Catalysed by alkaline phosphatase: phoA (APP7_0789).
(7) 7,8-Dihydroneopterin <=> 6-(Hydroxymethyl)-7,8-dihydropterin. 7,8-Dihydroneopterin <=> Glycolaldehyde + 6-(Hydroxymethyl)-7,8-dihydropterin (R03504, EC 4.1.2.25). Catalysed by 7,8-dihydroneopterin aldolase/epimerase/oxygenase: folB (APP7_1394).
(8) 6-(Hydroxymethyl)-7,8-dihydropterin <=> 6-Hydroxymethyl-7,8-dihydropterin diphosphate. ATP + 6-(Hydroxymethyl)-7,8-dihydropterin <=> AMP + 6-Hydroxymethyl-7,8-dihydropterin diphosphate (R03503, EC 2.7.6.3). Catalysed by 2-amino-4-hydroxy-6-hydroxymethyldihydropteridine diphosphokinase: folK (APP7_0179).
(9) From the product of step 7: 6-(Hydroxymethyl)-7,8-dihydropterin <=> Dihydropteroate. 6-(Hydroxymethyl)-7,8-dihydropterin + 4-Aminobenzoate <=> Dihydropteroate + H2O (R03066, EC 2.5.1.15). Catalysed by dihydropteroate synthase: folP (APP7_1964); dihydropteroate synthase type 2: folP (APP7_B0003).
(10) From the product of step 8: 6-Hydroxymethyl-7,8-dihydropterin diphosphate <=> Dihydropteroate. 6-Hydroxymethyl-7,8-dihydropterin diphosphate + 4-Aminobenzoate <=> Diphosphate + Dihydropteroate (R03067, EC 2.5.1.15). Catalysed by dihydropteroate synthase: folP; dihydropteroate synthase type 2: folP.
(11) Dihydropteroate <=> Dihydrofolate. ATP + Dihydropteroate + L-Glutamate <=> ADP + Orthophosphate + Dihydrofolate (R02237, EC 6.3.2.12, 6.3.2.17). Catalysed by dihydrofolate synthase / folylpolyglutamate synthase: folC (APP7_0677).
(12) Dihydrofolate <=> Tetrahydrofolate. Tetrahydrofolate + NAD+ <=> Dihydrofolate + NADH + H+ (R00936, EC 1.5.1.3). Catalysed by dihydrofolate reductase: folA (APP7_0942). Alternatively: Tetrahydrofolate + NADP+ <=> Dihydrofolate + NADPH + H+ (R00939, EC 1.5.1.3). Catalysed by dihydrofolate reductase: folA.

[Pentose phosphate pathway (Pentose phosphate cycle) (module M00004, complete in this genome)]
(1) beta-D-Glucose 6-phosphate <=> D-Glucono-1,5-lactone 6-phosphate. beta-D-Glucose 6-phosphate + NADP+ <=> D-Glucono-1,5-lactone 6-phosphate + NADPH + H+ (R02736, EC 1.1.1.363, 1.1.1.49). Catalysed by glucose-6-phosphate 1-dehydrogenase: zwf (APP7_1362). Alternatively: beta-D-Glucose 6-phosphate + NAD+ <=> D-Glucono-1,5-lactone 6-phosphate + NADH + H+ (R10907, EC 1.1.1.363). Catalysed by glucose-6-phosphate 1-dehydrogenase: zwf.
(2) D-Glucono-1,5-lactone 6-phosphate <=> 6-Phospho-D-gluconate. D-Glucono-1,5-lactone 6-phosphate + H2O <=> 6-Phospho-D-gluconate (R02035, EC 3.1.1.31). Catalysed by 6-phosphogluconolactonase: pgl (APP7_1361).
(3) 6-Phospho-D-gluconate <=> D-Ribulose 5-phosphate. 6-Phospho-D-gluconate + NADP+ <=> D-Ribulose 5-phosphate + CO2 + NADPH + H+ (R01528, EC 1.1.1.44). Catalysed by 6-phosphogluconate dehydrogenase: gnd (APP7_1357). Alternatively: 6-Phospho-D-gluconate + NAD+ <=> D-Ribulose 5-phosphate + CO2 + NADH + H+ (R10221, EC 1.1.1.343). Catalysed by 6-phosphogluconate dehydrogenase: gnd.
(4) D-Ribulose 5-phosphate <=> D-Xylulose 5-phosphate (R01529, EC 5.1.3.1). Catalysed by ribulose-phosphate 3-epimerase: rpe (APP7_1906).
(5) From the product of step 3: D-Ribulose 5-phosphate <=> D-Ribose 5-phosphate. D-Ribose 5-phosphate <=> D-Ribulose 5-phosphate (R01056, EC 5.3.1.6). Catalysed by ribose 5-phosphate isomerase A: rpiA (APP7_1458).
(6) D-Ribose 5-phosphate + D-Xylulose 5-phosphate <=> Sedoheptulose 7-phosphate + D-Glyceraldehyde 3-phosphate. Sedoheptulose 7-phosphate + D-Glyceraldehyde 3-phosphate <=> D-Ribose 5-phosphate + D-Xylulose 5-phosphate (R01641, EC 2.2.1.1). Catalysed by transketolase: tktA (APP7_1039).
(7) Sedoheptulose 7-phosphate + D-Glyceraldehyde 3-phosphate <=> D-Erythrose 4-phosphate + D-Fructose 6-phosphate (R08575, EC 2.2.1.2). Catalysed by transaldolase: mipB (APP7_0062).
(8) D-Erythrose 4-phosphate + D-Xylulose 5-phosphate <=> D-Fructose 6-phosphate + D-Glyceraldehyde 3-phosphate. D-Fructose 6-phosphate + D-Glyceraldehyde 3-phosphate <=> D-Erythrose 4-phosphate + D-Xylulose 5-phosphate (R01067, EC 2.2.1.1). Catalysed by transketolase: tktA.
(9) D-Fructose 6-phosphate <=> alpha-D-Glucose 6-phosphate. alpha-D-Glucose 6-phosphate <=> D-Fructose 6-phosphate (R13199, EC 5.3.1.9). Catalysed by glucose-6-phosphate isomerase: pgi (APP7_1195).
(10) alpha-D-Glucose 6-phosphate <=> beta-D-Glucose 6-phosphate (R02739, EC 5.1.3.15, 5.3.1.9). Catalysed by glucose-6-phosphate 1-epimerase: APP7_2008; glucose-6-phosphate isomerase: pgi.

[Valine/isoleucine biosynthesis, pyruvate => valine / 2-oxobutanoate => isoleucine (module M00019, complete in this genome)]
(1) Pyruvate <=> (S)-2-Acetolactate. (S)-2-Acetolactate + CO2 <=> 2 Pyruvate (R00226, EC 2.2.1.6). Catalysed by acetolactate synthase I/II/III large subunit: ilvG (APP7_0098), ilvI (APP7_0770); acetolactate synthase I/III small subunit: ilvH (APP7_0771); acetolactate synthase II small subunit: ilvM (APP7_0097).
(2) (S)-2-Acetolactate <=> 3-Hydroxy-3-methyl-2-oxobutanoic acid (R05071, EC 1.1.1.86). Catalysed by ketol-acid reductoisomerase: ilvC (APP7_1943), ilvC (APP7_1944).
(3) 3-Hydroxy-3-methyl-2-oxobutanoic acid => (R)-2,3-Dihydroxy-3-methylbutanoate. (R)-2,3-Dihydroxy-3-methylbutanoate + NADP+ <=> 3-Hydroxy-3-methyl-2-oxobutanoic acid + NADPH + H+ (R04440, EC 1.1.1.86). Catalysed by ketol-acid reductoisomerase: ilvC.
Alternative to steps 2-3: (S)-2-Acetolactate => (R)-2,3-Dihydroxy-3-methylbutanoate. (R)-2,3-Dihydroxy-3-methylbutanoate + NADP+ <=> (S)-2-Acetolactate + NADPH + H+ (R04439, EC 1.1.1.86). Catalysed by ketol-acid reductoisomerase: ilvC.
(4) (R)-2,3-Dihydroxy-3-methylbutanoate <=> 3-Methyl-2-oxobutanoic acid. (R)-2,3-Dihydroxy-3-methylbutanoate <=> 3-Methyl-2-oxobutanoic acid + H2O (R04441, EC 4.2.1.9). Catalysed by dihydroxy-acid dehydratase: ilvD (APP7_0096).
(5) 3-Methyl-2-oxobutanoic acid <=> L-Valine. L-Valine + 2-Oxoglutarate <=> 3-Methyl-2-oxobutanoic acid + L-Glutamate (R01214, EC 2.6.1.42). Catalysed by branched-chain amino acid aminotransferase: ilvE (APP7_0072).
(6) New starting compound: 2-Oxobutanoate <=> (S)-2-Aceto-2-hydroxybutanoate. Pyruvate + 2-Oxobutanoate <=> (S)-2-Aceto-2-hydroxybutanoate + CO2 (R08648, EC 2.2.1.6). Catalysed by acetolactate synthase I/II/III large subunit: ilvG, ilvI; acetolactate synthase I/III small subunit: ilvH; acetolactate synthase II small subunit: ilvM.
(7) (S)-2-Aceto-2-hydroxybutanoate <=> (R)-3-Hydroxy-3-methyl-2-oxopentanoate (R05069, EC 1.1.1.86). Catalysed by ketol-acid reductoisomerase: ilvC.
(8) (R)-3-Hydroxy-3-methyl-2-oxopentanoate => (R)-2,3-Dihydroxy-3-methylpentanoate. (R)-2,3-Dihydroxy-3-methylpentanoate + NADP+ <=> (R)-3-Hydroxy-3-methyl-2-oxopentanoate + NADPH + H+ (R05068, EC 1.1.1.86). Catalysed by ketol-acid reductoisomerase: ilvC.
(9) (R)-2,3-Dihydroxy-3-methylpentanoate <=> (S)-3-Methyl-2-oxopentanoic acid. (R)-2,3-Dihydroxy-3-methylpentanoate <=> (S)-3-Methyl-2-oxopentanoic acid + H2O (R05070, EC 4.2.1.9). Catalysed by dihydroxy-acid dehydratase: ilvD.
(10) (S)-3-Methyl-2-oxopentanoic acid <=> L-Isoleucine. L-Isoleucine + 2-Oxoglutarate <=> (S)-3-Methyl-2-oxopentanoic acid + L-Glutamate (R02199, EC 2.6.1.42). Catalysed by branched-chain amino acid aminotransferase: ilvE.

[De novo purine biosynthesis, PRPP + glutamine => IMP (module M00048, complete in this genome)]
(1) 5-Phospho-alpha-D-ribose 1-diphosphate + L-Glutamine <=> 5-Phosphoribosylamine. 5-Phosphoribosylamine + Diphosphate + L-Glutamate <=> L-Glutamine + 5-Phospho-alpha-D-ribose 1-diphosphate + H2O (R01072, EC 2.4.2.14). Catalysed by amidophosphoribosyltransferase: purF (APP7_0449).
(2) 5-Phosphoribosylamine <=> 5'-Phosphoribosylglycinamide. ATP + 5-Phosphoribosylamine + Glycine <=> ADP + Orthophosphate + 5'-Phosphoribosylglycinamide (R04144, EC 6.3.4.13). Catalysed by phosphoribosylamine---glycine ligase: purD (APP7_1231).
(3) 5'-Phosphoribosylglycinamide <=> 5'-Phosphoribosyl-N-formylglycinamide. Formate + ATP + 5'-Phosphoribosylglycinamide <=> ADP + Orthophosphate + 5'-Phosphoribosyl-N-formylglycinamide (R06974, EC 6.3.1.21). Catalysed by phosphoribosylglycinamide formyltransferase 2: purT (APP7_1163).
(4) 5'-Phosphoribosyl-N-formylglycinamide <=> 2-(Formamido)-N1-(5'-phosphoribosyl)acetamidine. ATP + 5'-Phosphoribosyl-N-formylglycinamide + L-Glutamine + H2O <=> ADP + Orthophosphate + 2-(Formamido)-N1-(5'-phosphoribosyl)acetamidine + L-Glutamate (R04463, EC 6.3.5.3). Catalysed by phosphoribosylformylglycinamidine synthase: purL (APP7_1743).
(5) 2-(Formamido)-N1-(5'-phosphoribosyl)acetamidine <=> Aminoimidazole ribotide. ATP + 2-(Formamido)-N1-(5'-phosphoribosyl)acetamidine <=> ADP + Orthophosphate + Aminoimidazole ribotide (R04208, EC 6.3.3.1). Catalysed by phosphoribosylformylglycinamidine cyclo-ligase: purM (APP7_1151).
(6) Aminoimidazole ribotide <=> 5-Carboxyamino-1-(5-phospho-D-ribosyl)imidazole. ATP + Aminoimidazole ribotide + HCO3- <=> ADP + Orthophosphate + 5-Carboxyamino-1-(5-phospho-D-ribosyl)imidazole (R07404, EC 6.3.4.18). Catalysed by 5-(carboxyamino)imidazole ribonucleotide synthase: purK (APP7_0701).
(7) 5-Carboxyamino-1-(5-phospho-D-ribosyl)imidazole <=> 1-(5-Phospho-D-ribosyl)-5-amino-4-imidazolecarboxylate (R07405, EC 5.4.99.18). Catalysed by 5-(carboxyamino)imidazole ribonucleotide mutase: purE (APP7_0699).
(8) 1-(5-Phospho-D-ribosyl)-5-amino-4-imidazolecarboxylate <=> 1-(5'-Phosphoribosyl)-5-amino-4-(N-succinocarboxamide)-imidazole. ATP + 1-(5-Phospho-D-ribosyl)-5-amino-4-imidazolecarboxylate + L-Aspartate <=> ADP + Orthophosphate + 1-(5'-Phosphoribosyl)-5-amino-4-(N-succinocarboxamide)-imidazole (R04591, EC 6.3.2.6). Catalysed by phosphoribosylaminoimidazole-succinocarboxamide synthase: purC (APP7_2105).
(9) 1-(5'-Phosphoribosyl)-5-amino-4-(N-succinocarboxamide)-imidazole <=> 1-(5'-Phosphoribosyl)-5-amino-4-imidazolecarboxamide. 1-(5'-Phosphoribosyl)-5-amino-4-(N-succinocarboxamide)-imidazole <=> Fumarate + 1-(5'-Phosphoribosyl)-5-amino-4-imidazolecarboxamide (R04559, EC 4.3.2.2). Catalysed by adenylosuccinate lyase: purB (APP7_0881).
(10) 1-(5'-Phosphoribosyl)-5-amino-4-imidazolecarboxamide <=> 1-(5'-Phosphoribosyl)-5-formamido-4-imidazolecarboxamide. 10-Formyltetrahydrofolate + 1-(5'-Phosphoribosyl)-5-amino-4-imidazolecarboxamide <=> Tetrahydrofolate + 1-(5'-Phosphoribosyl)-5-formamido-4-imidazolecarboxamide (R04560, EC 2.1.2.3). Catalysed by phosphoribosylaminoimidazolecarboxamide formyltransferase / IMP cyclohydrolase: purH (APP7_1011).
(11) 1-(5'-Phosphoribosyl)-5-formamido-4-imidazolecarboxamide <=> IMP. IMP + H2O <=> 1-(5'-Phosphoribosyl)-5-formamido-4-imidazolecarboxamide (R01127, EC 3.5.4.10). Catalysed by phosphoribosylaminoimidazolecarboxamide formyltransferase / IMP cyclohydrolase: purH.

[Histidine biosynthesis, PRPP => histidine (module M00026, complete in this genome)]
(1) 5-Phospho-alpha-D-ribose 1-diphosphate <=> 1-(5-Phospho-D-ribosyl)-ATP. 1-(5-Phospho-D-ribosyl)-ATP + Diphosphate <=> ATP + 5-Phospho-alpha-D-ribose 1-diphosphate (R01071, EC 2.4.2.17). Catalysed by ATP phosphoribosyltransferase: hisG (APP7_2106).
(2) 1-(5-Phospho-D-ribosyl)-ATP <=> Phosphoribosyl-AMP. 1-(5-Phospho-D-ribosyl)-ATP + H2O <=> Phosphoribosyl-AMP + Diphosphate (R04035, EC 3.6.1.31). Catalysed by phosphoribosyl-AMP cyclohydrolase / phosphoribosyl-ATP pyrophosphohydrolase: hisI (APP7_2115).
(3) Phosphoribosyl-AMP <=> 5-(5-Phospho-D-ribosylaminoformimino)-1-(5-phosphoribosyl)-imidazole-4-carboxamide. Phosphoribosyl-AMP + H2O <=> 5-(5-Phospho-D-ribosylaminoformimino)-1-(5-phosphoribosyl)-imidazole-4-carboxamide (R04037, EC 3.5.4.19). Catalysed by phosphoribosyl-AMP cyclohydrolase / phosphoribosyl-ATP pyrophosphohydrolase: hisI.
(4) 5-(5-Phospho-D-ribosylaminoformimino)-1-(5-phosphoribosyl)-imidazole-4-carboxamide <=> N-(5'-Phospho-D-1'-ribulosylformimino)-5-amino-1-(5''-phospho-D-ribosyl)-4-imidazolecarboxamide (R04640, EC 5.3.1.16). Catalysed by phosphoribosylformimino-5-aminoimidazole carboxamide ribotide isomerase: hisA (APP7_2113).
(5) N-(5'-Phospho-D-1'-ribulosylformimino)-5-amino-1-(5''-phospho-D-ribosyl)-4-imidazolecarboxamide <=> D-erythro-1-(Imidazol-4-yl)glycerol 3-phosphate. N-(5'-Phospho-D-1'-ribulosylformimino)-5-amino-1-(5''-phospho-D-ribosyl)-4-imidazolecarboxamide + L-Glutamine <=> D-erythro-1-(Imidazol-4-yl)glycerol 3-phosphate + 1-(5'-Phosphoribosyl)-5-amino-4-imidazolecarboxamide + L-Glutamate (R04558, EC 4.3.2.10). Catalysed by imidazole glycerol-phosphate synthase subunit HisF: hisF (APP7_2114); imidazole glycerol-phosphate synthase subunit HisH: hisH (APP7_2112).
(6) D-erythro-1-(Imidazol-4-yl)glycerol 3-phosphate <=> 3-(Imidazol-4-yl)-2-oxopropyl phosphate. D-erythro-1-(Imidazol-4-yl)glycerol 3-phosphate <=> 3-(Imidazol-4-yl)-2-oxopropyl phosphate + H2O (R03457, EC 4.2.1.19). Catalysed by imidazoleglycerol-phosphate dehydratase / histidinol-phosphatase: hisB (APP7_2110).
(7) 3-(Imidazol-4-yl)-2-oxopropyl phosphate <=> L-Histidinol phosphate. L-Histidinol phosphate + 2-Oxoglutarate <=> 3-(Imidazol-4-yl)-2-oxopropyl phosphate + L-Glutamate (R03243, EC 2.6.1.9). Catalysed by histidinol-phosphate aminotransferase: hisC (APP7_0742), hisC (APP7_2108).
(8) L-Histidinol phosphate <=> L-Histidinol. L-Histidinol phosphate + H2O <=> L-Histidinol + Orthophosphate (R03013, EC 3.1.3.15). Catalysed by imidazoleglycerol-phosphate dehydratase / histidinol-phosphatase: hisB.
(9) L-Histidinol <=> L-Histidinal. L-Histidinol + NAD+ <=> L-Histidinal + NADH + H+ (R03012, EC 1.1.1.23). Catalysed by histidinol dehydrogenase: hisD (APP7_2107).
(10) L-Histidinal <=> L-Histidine. L-Histidinal + H2O + NAD+ <=> L-Histidine + NADH + H+ (R01163, EC 1.1.1.23). Catalysed by histidinol dehydrogenase: hisD.

[KDO2-lipid A biosynthesis, Raetz pathway, LpxL-LpxM type (module M00060, complete in this genome)]
(1) UDP-N-acetyl-alpha-D-glucosamine <=> UDP-3-O-(3-hydroxytetradecanoyl)-N-acetylglucosamine. (3R)-3-Hydroxytetradecanoyl-[acyl-carrier protein] + UDP-N-acetyl-alpha-D-glucosamine <=> Acyl-carrier protein + UDP-3-O-(3-hydroxytetradecanoyl)-N-acetylglucosamine (R04567, EC 2.3.1.129). Catalysed by UDP-N-acetylglucosamine acyltransferase: lpxA (APP7_0431).
(2) UDP-3-O-(3-hydroxytetradecanoyl)-N-acetylglucosamine <=> UDP-3-O-(3-hydroxytetradecanoyl)-D-glucosamine. UDP-3-O-(3-hydroxytetradecanoyl)-N-acetylglucosamine + H2O <=> UDP-3-O-(3-hydroxytetradecanoyl)-D-glucosamine + Acetate (R04587, EC 3.5.1.108). Catalysed by UDP-3-O-[3-hydroxymyristoyl] N-acetylglucosamine deacetylase: lpxC (APP7_0024).
(3) UDP-3-O-(3-hydroxytetradecanoyl)-D-glucosamine <=> UDP-2,3-bis(3-hydroxytetradecanoyl)glucosamine. UDP-3-O-(3-hydroxytetradecanoyl)-D-glucosamine + (3R)-3-Hydroxytetradecanoyl-[acyl-carrier protein] <=> UDP-2,3-bis(3-hydroxytetradecanoyl)glucosamine + Acyl-carrier protein (R04550, EC 2.3.1.191). Catalysed by UDP-3-O-[3-hydroxymyristoyl] glucosamine N-acyltransferase: lpxD (APP7_0433).
(4) UDP-2,3-bis(3-hydroxytetradecanoyl)glucosamine <=> Lipid X. UDP-2,3-bis(3-hydroxytetradecanoyl)glucosamine + H2O <=> UMP + Lipid X (R04549, EC 3.6.1.54). Catalysed by UDP-2,3-diacylglucosamine hydrolase: lpxH (APP7_1895).
(5) UDP-2,3-bis(3-hydroxytetradecanoyl)glucosamine + Lipid X <=> Lipid A disaccharide. UDP-2,3-bis(3-hydroxytetradecanoyl)glucosamine + Lipid X <=> UDP + Lipid A disaccharide (R04606, EC 2.4.1.182). Catalysed by lipid-A-disaccharide synthase: lpxB (APP7_0007).
(6) Lipid A disaccharide <=> 2,3,2'3'-Tetrakis(3-hydroxytetradecanoyl)-D-glucosaminyl-1,6-beta-D-glucosamine 1,4'-bisphosphate. ATP + Lipid A disaccharide <=> ADP + 2,3,2'3'-Tetrakis(3-hydroxytetradecanoyl)-D-glucosaminyl-1,6-beta-D-glucosamine 1,4'-bisphosphate (R04657, EC 2.7.1.130). Catalysed by tetraacyldisaccharide 4'-kinase: lpxK (APP7_1328).
(7) 2,3,2'3'-Tetrakis(3-hydroxytetradecanoyl)-D-glucosaminyl-1,6-beta-D-glucosamine 1,4'-bisphosphate <=> 3-Deoxy-D-manno-octulosonyl-lipid IV(A). 2,3,2'3'-Tetrakis(3-hydroxytetradecanoyl)-D-glucosaminyl-1,6-beta-D-glucosamine 1,4'-bisphosphate + CMP-3-deoxy-D-manno-octulosonate <=> 3-Deoxy-D-manno-octulosonyl-lipid IV(A) + CMP (R04658, EC 2.4.99.12). Catalysed by 3-deoxy-D-manno-octulosonic-acid transferase: kdtA (APP7_1190).
(8) 3-Deoxy-D-manno-octulosonyl-lipid IV(A) <=> KDO2-lipid IVA. 3-Deoxy-D-manno-octulosonyl-lipid IV(A) + CMP-3-deoxy-D-manno-octulosonate <=> KDO2-lipid IVA + CMP (R05074, EC 2.4.99.13). Catalysed by 3-deoxy-D-manno-octulosonic-acid transferase: kdtA.
